One subsystem of SRR9274948.asm1 (Gibbons-Lab/2021_microbiome_course_data), a genome-scale metabolic model of an organism or community that the file does not name: 3 reactions and 2 genes.
The model file names no subsystems; reactions are grouped by the subsystem or pathway that their identifiers have in BiGG, VMH, KEGG or MetaCyc, so a group may be only a fragment of its pathway.

1. 3-Aminopropanoate 2-oxoglutarate aminotransferase
   2-Oxoglutarate + Beta-Alanine <-> L-Glutamate + Malonate semialdehyde  (cytosol)
   Genes: k141_17_14

2. MSADC
   H+ + Malonate semialdehyde <-> Acetaldehyde + CO2  (cytosol)

3. Aspartate 4-decarboxylase, EC 4.1.1.12
   L-Aspartate + H+ -> L-Alanine + CO2  (cytosol)
   Genes: k141_20_16

Subsystem: Alanine, aspartate and glutamate metabolism